Terpenoid backbone biosynthesis in an organism or community that the file does not name
Subsystem of allOutput (diCenzo-GC/S_meliloti_pSymA_swapping), a genome-scale metabolic model of an organism or community that the file does not name. It holds 12 reactions and 6 genes.
The model file names no subsystems; reactions are grouped by the subsystem or pathway that their identifiers have in BiGG, VMH, KEGG or MetaCyc, so a group may be only a fragment of its pathway.

1. CTP: 2-C-Methyl-D-erythritol 4-phosphate cytidylyltransferase, EC 2.7.7.60
   CTP + 2-C-methyl-D-erythritol4-phosphate <-> PPi + 4--cytidine5-diphospho-2-C-methyl-D-erythritol  (cytosol)
   Genes: Annotated_BL225C.CDS.8226

2. ATP: 4-(Cytidine 5'-diphospho)-2-C-methyl-D-erythritol, EC 2.7.1.148
   ATP + 4--cytidine5-diphospho-2-C-methyl-D-erythritol <-> ADP + 2-phospho-4--cytidine5-diphospho-2-C-methyl-D-erythritol  (cytosol)
   Genes: Annotated_BL225C.CDS.7601

3. 2-Phospho-4-(cytidine 5'-diphospho)-2-C-methyl-D-erythritol, EC 4.6.1.12
   2-phospho-4--cytidine5-diphospho-2-C-methyl-D-erythritol <-> CMP + 2-C-methyl-D-erythritol2-4-cyclodiphosphate  (cytosol)
   Genes: Annotated_BL225C.CDS.8226

4. 1-Deoxy-D-xylulose-5-phosphate isomeroreductase, EC 1.1.1.267
   NADP + 2-C-methyl-D-erythritol4-phosphate <-> NADPH + H+ + 1-deoxy-D-xylulose5-phosphate  (cytosol)
   Genes: Annotated_BL225C.CDS.9950

5. isopentenyl-diphosphate:NAD(P)+ oxidoreductase, EC 1.17.1.2
   NADPH + H+ + 1-Hydroxy-2-methyl-2-butenyl 4-diphosphate -> NADP + H2O + Isopentenyldiphosphate  (cytosol)
   Genes: Annotated_BL225C.CDS.7670

6. Undecaprenyl diphosphate synthase, EC 2.5.1.31
   8 Isopentenyldiphosphate + Farnesyldiphosphate -> 8 PPi + Bactoprenyl diphosphate  (cytosol)
   Genes: Annotated_BL225C.CDS.8271

7. Hexaprenyl-pyrophosphate-synthase, EC 2.5.1.83
   3 Isopentenyldiphosphate + Farnesyldiphosphate -> 3 PPi + all-trans-Hexaprenyl diphosphate  (cytosol)
   Genes: unknown gene

8. Dimethylallyl-diphosphate:isopentenyl-diphosphate, EC 2.5.1.1
   Isopentenyldiphosphate + DMAPP -> PPi + Geranyldiphosphate  (cytosol)
   Genes: Annotated_BL225C.CDS.10174

9. Geranyl-diphosphate:isopentenyl-diphosphate geranyltrans-transferase, EC 2.5.1.10
   Isopentenyldiphosphate + Geranyldiphosphate -> PPi + Farnesyldiphosphate  (cytosol)
   Genes: Annotated_BL225C.CDS.10174

10. dimethyallyl diphosphate:NADP+ oxidoreductase, EC 1.17.1.2
   NADPH + H+ + 1-Hydroxy-2-methyl-2-butenyl 4-diphosphate -> NADP + H2O + DMAPP  (cytosol)
   Genes: Annotated_BL225C.CDS.7670

11. 1-hydroxy-2-methyl-2-(E)-butenyl 4-diphosphate reductase (dmpp), EC 1.17.1.2
   NADH + H+ + 1-Hydroxy-2-methyl-2-butenyl 4-diphosphate -> NAD + H2O + DMAPP  (cytosol)
   Genes: Annotated_BL225C.CDS.7670

12. 1-hydroxy-2-methyl-2-(E)-butenyl 4-diphosphate reductase (ipdp), EC 1.17.1.2
   NADH + H+ + 1-Hydroxy-2-methyl-2-butenyl 4-diphosphate -> NAD + H2O + Isopentenyldiphosphate  (cytosol)
   Genes: Annotated_BL225C.CDS.7670